Pentose phosphate pathway in Enterocloster bolteae
Subsystem of Clostridium bolteae ATCC BAA-613 (cgj-tang/MAMBO_MCMC_run), a genome-scale metabolic model of Enterocloster bolteae. It holds 19 reactions and 52 genes.
The model file names no subsystems; reactions are grouped by the subsystem or pathway that their identifiers have in BiGG, VMH, KEGG or MetaCyc, so a group may be only a fragment of its pathway.

1. 2-dehydro-3-deoxy-D-gluconate-6-phosphate, EC 4.1.2.14
   2-Dehydro-3-deoxy-D-gluconate 6-phosphate <-> Glyceraldehyde 3-phosphate + pyruvate  (cytosol)
   Genes: 411902.9.peg.1180 [g473] or 411902.9.peg.1514 [g474] or 411902.9.peg.1805 [g475] or 411902.9.peg.4253 [g476] or 411902.9.peg.494 [g477]

2. 2-Deoxy-D-ribose-5-phosphate acetaldehyde-lyase, EC 4.1.2.4
   2-deoxy-D-ribose 5-phosphate(2-) <-> acetaldehyde + Glyceraldehyde 3-phosphate  (cytosol)
   Genes: 0000000.0.peg.2034 [g459] or (0000000.0.peg.3012 [g460] and 0000000.0.peg.5408 [g461])

3. transaldolase, EC 2.2.1.2
   Glyceraldehyde 3-phosphate + Sedoheptulose 7-phosphate <-> D-Erythrose 4-phosphate + D-Fructose 6-phosphate  (cytosol)
   Genes: 411902.9.peg.1465 [g1116]

4. Sedoheptulose 1,7-bisphosphate D-glyceraldehyde-3-phosphate-lyase, EC 4.1.2.13
   Sedoheptulose 1,7-bisphosphate <-> Dihydroxyacetone phosphate + D-Erythrose 4-phosphate  (cytosol)
   Genes: (0000000.0.peg.141 [g506] and 0000000.0.peg.5354 [g507] and 0000000.0.peg.5355 [g508]) or 0000000.0.peg.2452 [g509] or 0000000.0.peg.2631 [g510] or 0000000.0.peg.2908 [g511] or 0000000.0.peg.4112 [g512] or 0000000.0.peg.5266 [g513] or 0000000.0.peg.627 [g514]

5. transketolase, EC 2.2.1.1
   D-Erythrose 4-phosphate + D-xylulose 5-phosphate(2-) <-> D-Fructose 6-phosphate + Glyceraldehyde 3-phosphate  (cytosol)
   Genes: 411902.9.peg.1230 [g1151] or (411902.9.peg.1616 [g1152] and 411902.9.peg.1617 [g1153]) or (411902.9.peg.2509 [g1154] and 411902.9.peg.2510 [g1155]) or (411902.9.peg.5807 [g1156] and 411902.9.peg.5808 [g1157]) or (411902.9.peg.728 [g1158] and 411902.9.peg.729 [g1159])

6. transketolase, EC 2.2.1.1
   alpha-D-Ribose 5-phosphate + D-xylulose 5-phosphate(2-) <-> Glyceraldehyde 3-phosphate + Sedoheptulose 7-phosphate  (cytosol)
   Genes: 411902.9.peg.1230 [g1151] or (411902.9.peg.1616 [g1152] and 411902.9.peg.1617 [g1153]) or (411902.9.peg.2509 [g1154] and 411902.9.peg.2510 [g1155]) or (411902.9.peg.5807 [g1156] and 411902.9.peg.5808 [g1157]) or (411902.9.peg.728 [g1158] and 411902.9.peg.729 [g1159])

7. ATPSedoheptulose 7-phosphate 1-phosphotransferase, EC 2.7.1.11
   ATP + Sedoheptulose 7-phosphate -> ADP + H+ + Sedoheptulose 1,7-bisphosphate  (cytosol)
   Genes: 0000000.0.peg.1351 [g970] or 0000000.0.peg.1357 [g971] or 0000000.0.peg.1639 [g972] or 0000000.0.peg.2862 [g976] or 0000000.0.peg.4022 [g977] or (0000000.0.peg.5353 [g974] and 0000000.0.peg.5434 [g975])

8. D-Glucono-1,5-lactone lactonohydrolase, EC 3.1.1.17
   Gluconolactone + H2O <-> D-gluconate + H+  (cytosol)
   Genes: 411902.9.peg.1372 [g567]

9. Gluconate dehydratase, EC 4.2.1.39
   D-gluconate -> 2-Dehydro-3-deoxy-D-gluconate + H2O  (cytosol)
   Genes: 411902.9.peg.5004 [g626] or 411902.9.peg.5864 [g627]

10. glucose 6-phosphate dehydrogenase, EC 1.1.1.49
   D-Glucose 6-phosphate + NADP+ <-> 6-phospho-D-glucono-1,5-lactone + H+ + NADPH  (cytosol)
   Genes: 411902.9.peg.4090 [g576]

11. beta-D-Glucose-6-phosphateNADP+ 1-oxoreductase, EC 1.1.1.49
   beta-D-glucose 6-phosphate + NADP+ <-> 6-phospho-D-glucono-1,5-lactone + H+ + NADPH  (cytosol)
   Genes: 411902.9.peg.4090 [g576]

12. alpha-D-Glucose 6-phosphate ketol-isomerase, EC 5.3.1.9
   D-Glucose 6-phosphate <-> beta-D-glucose 6-phosphate  (cytosol)
   Genes: 0000000.0.peg.897 [g580]

13. phosphogluconate dehydrogenase, EC 1.1.1.44
   6-Phospho-D-gluconate + NADP+ -> CO2 + NADPH + D-ribulose 5-phosphate(2-)  (cytosol)
   Genes: 411902.9.peg.4091 [g696]

14. ribulose 5-phosphate 3-epimerase, EC 5.1.3.1
   D-ribulose 5-phosphate(2-) <-> D-xylulose 5-phosphate(2-)  (cytosol)
   Genes: 0000000.0.peg.2248 [g1083] or 0000000.0.peg.3929 [g1084] or 0000000.0.peg.4257 [g1085]

15. ribose-5-phosphate isomerase, EC 5.3.1.6
   alpha-D-Ribose 5-phosphate <-> D-ribulose 5-phosphate(2-)  (cytosol)
   Genes: 411902.9.peg.1433 [g1086] or 411902.9.peg.4089 [g1087] or 411902.9.peg.5432 [g1088] or 411902.9.peg.5498 [g1089]

16. phosphogluconate dehydrogenase, NAD-dependent
   6-Phospho-D-gluconate + NAD+ -> CO2 + NADH + D-ribulose 5-phosphate(2-)  (cytosol)
   Genes: 411902.9.peg.6067 [g697]

17. D-ribulokinase, EC 2.7.1.47
   ATP + D-ribulose -> ADP + H+ + D-ribulose 5-phosphate(2-)  (cytosol)
   Genes: 0000000.0.peg.2245 [g1062] or 0000000.0.peg.5459 [g1063]

18. xylitol dehydrogenase (D-xyulose-forming), EC 1.1.1.9
   NAD+ + xylitol <-> H+ + NADH + D-xylulose  (cytosol)
   Genes: 0000000.0.peg.2507 [g1212]

19. 2-Deoxy-D-ribose 1-phosphate 1,5-phosphomutase Pentose phosphate pathway EC:5.4.2.7
   2-Deoxy-D-ribose 1-phosphate <-> 2-deoxy-D-ribose 5-phosphate(2-)  (cytosol)
   Genes: 0000000.0.peg.3011 [g1026]

Genes: 0000000.0.peg.2034, 0000000.0.peg.3012, 0000000.0.peg.5408, 411902.9.peg.1180, 411902.9.peg.1514, 411902.9.peg.1805, 411902.9.peg.4253, 411902.9.peg.494, 0000000.0.peg.141, 0000000.0.peg.5354, 0000000.0.peg.5355, 0000000.0.peg.2452, 0000000.0.peg.2631, 0000000.0.peg.2908, 0000000.0.peg.4112, 0000000.0.peg.5266, 0000000.0.peg.627, 411902.9.peg.1372, 411902.9.peg.4090, 0000000.0.peg.897, 411902.9.peg.5004, 411902.9.peg.5864, 411902.9.peg.4091, 411902.9.peg.6067, 0000000.0.peg.1351, 0000000.0.peg.1357, 0000000.0.peg.1639, 0000000.0.peg.2862, 0000000.0.peg.4022, 0000000.0.peg.5353, 0000000.0.peg.5434, 0000000.0.peg.2245, 0000000.0.peg.5459, 0000000.0.peg.2248, 0000000.0.peg.3929, 0000000.0.peg.4257, 411902.9.peg.1433, 411902.9.peg.4089, 411902.9.peg.5432, 411902.9.peg.5498, 411902.9.peg.1465, 411902.9.peg.1230, 411902.9.peg.1616, 411902.9.peg.1617, 411902.9.peg.2509, 411902.9.peg.2510, 411902.9.peg.5807, 411902.9.peg.5808, 411902.9.peg.728, 411902.9.peg.729, 0000000.0.peg.2507, 0000000.0.peg.3011